YL31 (AGStecher/OMM12-Resource): succinate to cytochrome c oxidase via plastocyanin
Organism: Flavonifractor plautii
6 reactions and 1 gene.

1. fumarate reductase (rxn08527_c0), EC 1.3.5.1
   Fumarate + Menaquinol 8 -> Succinate + Menaquinone 8  (cytosol)
   Genes: QQR05997_1

2. fumarate reductase complex (i.e. FRD, involved in anaerobic respiration, repressed in aerobic respiration) (rxn09272_c0), EC 1.3.5.1
   Succinate + Ubiquinone-8 -> Fumarate + Ubiquinol-8  (cytosol)

3. fumarate reductase (rxn08528_c0), EC 1.3.5.1
   Fumarate + 2-Demethylmenaquinol 8 -> Succinate + 2-Demethylmenaquinone 8  (cytosol)
   Genes: QQR05997_1

4. Succinic dehydrogenase (rxn09417_c0), EC 1.3.5.1
   Succinate + Ubiquinone-6 -> Fumarate + Ubiquinol-6  (cytosol)

5. succinate dehydrogenase (menaquinol 7:0 proton) (rxn13706_c0), EC 1.3.5.1
   Fumarate [cytosol] + mql7 [extracellular space] <-> Succinate [cytosol] + Menaquinone 7 [extracellular space]
   Genes: QQR05997_1

6. succinate dehydrogenase (methylmenaquinol 7: 0proton) (rxn13707_c0), EC 1.3.5.1
   Fumarate [cytosol] + methymenaquinol 7 [extracellular space] -> Succinate [cytosol] + methylmenaquinone 7 [extracellular space]
   Genes: QQR05997_1